Generated by homology with MetaCyc database (JunGeng/Microbiota-D3): 5-aminoimidazole ribonucleotide biosynthesis I
Organism: Dorea formicigenerans ATCC 27755
4 reactions and 5 genes.

1. phosphoribosylaminemdashglycine ligase;phosphoribosylglycinamidine synthetase;phosphoribosylglycinamide ligase (GLYRIBONUCSYN-RXN), EC 6.3.4.13
   5-phospho-beta-D-ribosylamine + ATP + glycine -> N1-(5-phospho-beta-D-ribosyl)glycinamide + ADP + H+ + phosphate  (system)
   Genes: purD [WP_040015592.1]

2. phosphoribosylglycinamide formyltransferase (GART-RXN), EC 2.1.2.2
   N1-(5-phospho-beta-D-ribosyl)glycinamide + FORMYL-THF-GLU-N <-> N2-formyl-N1-(5-phospho-beta-D-ribosyl)glycinamide + H+ + H4PteGlun  (system)
   Genes: purN [WP_005334453.1]

3. phosphoribosylformylglycinamidine cyclo-ligase;phosphoribosylformylglycinamide cyclo-ligase;phosphoribosylaminoimidazole synthetase (AIRS-RXN), EC 6.3.3.1
   2-(formamido)-N1-(5-phospho-beta-D-ribosyl)acetamidine + ATP -> 5-amino-1-(5-phospho-beta-D-ribosyl)imidazole + ADP + H+ + phosphate  (system)
   Genes: purM [WP_005334455.1]

4. amidophosphoribosyltransferase;phosphoribosylpyrophosphate amidotransferase (PRPPAMIDOTRANS-RXN), EC 2.4.2.14
   5-phospho-beta-D-ribosylamine + L-glutamate + diphosphate <-> L-glutamine + 5-phospho-alpha-D-ribose 1-diphosphate + H2O  (system)
   Genes: purF [WP_005331258.1] or NQ560_RS04245 [WP_005340942.1]

Genes: purD, purN, purM, purF, NQ560_RS04245